A KEGG organism pathway
Organism: Wolbachia sp. wRi (Prokaryotes > Bacteria > Alphaproteobacteria > Wolbachia) (part 2 of 3)
Derived from the reference map by orthology, which does not show that the pathway is active here.

[Reaction sequence 16 (genes listed for only part of it)]
(3) 5-Amino-6-(5'-phosphoribosylamino)uracil <=> 5-Amino-6-(5'-phospho-D-ribitylamino)uracil. 5-Amino-6-(5'-phospho-D-ribitylamino)uracil + NADP+ <=> 5-Amino-6-(5'-phosphoribosylamino)uracil + NADPH + H+ (R03458, EC 1.1.1.193). Catalysed by diaminohydroxyphosphoribosylaminopyrimidine deaminase / 5-amino-6-(5-phosphoribosylamino)uracil reductase: ribD.
(4) 5-Amino-6-(5'-phospho-D-ribitylamino)uracil <=> 5-Amino-6-(1-D-ribitylamino)uracil. Reaction R07280. No gene is listed for this step.
(5) New starting compound: D-Ribulose 5-phosphate <=> L-3,4-Dihydroxybutan-2-one 4-phosphate. D-Ribulose 5-phosphate <=> L-3,4-Dihydroxybutan-2-one 4-phosphate + Formate (R07281, EC 4.1.99.12). Catalysed by 3,4-dihydroxy 2-butanone 4-phosphate synthase: WRi_004900.
(6) 5-Amino-6-(1-D-ribitylamino)uracil + L-3,4-Dihydroxybutan-2-one 4-phosphate <=> 6,7-Dimethyl-8-(D-ribityl)lumazine. 5-Amino-6-(1-D-ribitylamino)uracil + L-3,4-Dihydroxybutan-2-one 4-phosphate <=> 6,7-Dimethyl-8-(D-ribityl)lumazine + 2 H2O + Orthophosphate (R04457, EC 2.5.1.78). Catalysed by 6,7-dimethyl-8-ribityllumazine synthase: ribH (WRi_002270).
(7) 6,7-Dimethyl-8-(D-ribityl)lumazine <=> Riboflavin. 2 6,7-Dimethyl-8-(D-ribityl)lumazine <=> Riboflavin + 5-Amino-6-(1-D-ribitylamino)uracil (R00066, EC 2.5.1.9). Catalysed by riboflavin synthase: ribE (WRi_001220).
(8) Riboflavin <=> FMN. ATP + Riboflavin <=> ADP + FMN (R00549, EC 2.7.1.26). Catalysed by riboflavin kinase / FMN adenylyltransferase: ribF (WRi_006020).
(9) FMN <=> FAD. ATP + FMN <=> Diphosphate + FAD (R00161, EC 2.7.7.2). Catalysed by riboflavin kinase / FMN adenylyltransferase: ribF.

[Reaction sequence 17 (genes listed for only part of it)]
(1) L-Aspartate <=> 4-Phospho-L-aspartate. ATP + L-Aspartate <=> ADP + 4-Phospho-L-aspartate (R00480, EC 2.7.2.4). Catalysed by aspartate kinase: lysC (WRi_008990).
(2) 4-Phospho-L-aspartate <=> L-Aspartate 4-semialdehyde. L-Aspartate 4-semialdehyde + Orthophosphate + NADP+ <=> 4-Phospho-L-aspartate + NADPH + H+ (R02291, EC 1.2.1.11). Catalysed by aspartate-semialdehyde dehydrogenase: asd (WRi_008940).
(3) L-Aspartate 4-semialdehyde <=> (2S,4S)-4-Hydroxy-2,3,4,5-tetrahydrodipicolinate. L-Aspartate 4-semialdehyde + Pyruvate <=> (2S,4S)-4-Hydroxy-2,3,4,5-tetrahydrodipicolinate + H2O (R10147, EC 4.3.3.7). Catalysed by 4-hydroxy-tetrahydrodipicolinate synthase: dapA (WRi_006190).
(4) (2S,4S)-4-Hydroxy-2,3,4,5-tetrahydrodipicolinate <=> 2,3,4,5-Tetrahydrodipicolinate. 2,3,4,5-Tetrahydrodipicolinate + NAD+ + H2O <=> (2S,4S)-4-Hydroxy-2,3,4,5-tetrahydrodipicolinate + NADH + H+ (R04198, EC 1.17.1.8). Catalysed by 4-hydroxy-tetrahydrodipicolinate reductase: dapB (WRi_004200). Alternatively: 2,3,4,5-Tetrahydrodipicolinate + NADP+ + H2O <=> (2S,4S)-4-Hydroxy-2,3,4,5-tetrahydrodipicolinate + NADPH + H+ (R04199, EC 1.17.1.8). Catalysed by 4-hydroxy-tetrahydrodipicolinate reductase: dapB.
(5) 2,3,4,5-Tetrahydrodipicolinate <=> N-Succinyl-2-L-amino-6-oxoheptanedioate. Succinyl-CoA + 2,3,4,5-Tetrahydrodipicolinate + H2O <=> CoA + N-Succinyl-2-L-amino-6-oxoheptanedioate (R04365, EC 2.3.1.117). Catalysed by 2,3,4,5-tetrahydropyridine-2,6-dicarboxylate N-succinyltransferase: dapD (WRi_006550).
(6) N-Succinyl-2-L-amino-6-oxoheptanedioate <=> N-Succinyl-LL-2,6-diaminoheptanedioate. N-Succinyl-LL-2,6-diaminoheptanedioate + 2-Oxoglutarate <=> N-Succinyl-2-L-amino-6-oxoheptanedioate + L-Glutamate (R04475, EC 2.6.1.17). Catalysed by acetylornithine/N-succinyldiaminopimelate aminotransferase: argD (WRi_003790), WRi_013100.
(7) N-Succinyl-LL-2,6-diaminoheptanedioate <=> LL-2,6-Diaminoheptanedioate. Reaction R02734. No gene is listed for this step.
(8) LL-2,6-Diaminoheptanedioate <=> meso-2,6-Diaminoheptanedioate (R02735, EC 5.1.1.7). Catalysed by diaminopimelate epimerase: dapF (WRi_011860).
(9) meso-2,6-Diaminoheptanedioate <=> L-Lysine. Reaction R00451. No gene is listed for this step.

[Reaction sequence 18 (genes listed for only part of it)]
(1) Malonyl-[acyl-carrier protein] <=> Malonyl-[acp] methyl ester. Reaction R09543. No gene is listed for this step.
(2) Malonyl-[acp] methyl ester <=> 3-Ketoglutaryl-[acp] methyl ester. Malonyl-[acp] methyl ester + Malonyl-[acyl-carrier protein] <=> 3-Ketoglutaryl-[acp] methyl ester + CO2 + Acyl-carrier protein (R10115, EC 2.3.1.179). Catalysed by 3-oxoacyl-[acyl-carrier-protein] synthase II: fabF.
(3) 3-Ketoglutaryl-[acp] methyl ester <=> 3-Hydroxyglutaryl-[acp] methyl ester. 3-Ketoglutaryl-[acp] methyl ester + NADPH + H+ <=> 3-Hydroxyglutaryl-[acp] methyl ester + NADP+ (R10116, EC 1.1.1.100). Catalysed by 3-oxoacyl-[acyl-carrier protein] reductase: fabG.
(4) 3-Hydroxyglutaryl-[acp] methyl ester <=> Enoylglutaryl-[acp] methyl ester. 3-Hydroxyglutaryl-[acp] methyl ester <=> Enoylglutaryl-[acp] methyl ester + H2O (R10117, EC 4.2.1.59). Catalysed by 3-hydroxyacyl-[acyl-carrier-protein] dehydratase: fabZ.
(5) Enoylglutaryl-[acp] methyl ester <=> Glutaryl-[acp] methyl ester. Enoylglutaryl-[acp] methyl ester + NADPH + H+ <=> Glutaryl-[acp] methyl ester + NADP+ (R10118, EC 1.3.1.10). Catalysed by enoyl-[acyl-carrier protein] reductase I: fabI.
(6) Glutaryl-[acp] methyl ester <=> 3-Ketopimeloyl-[acp] methyl ester. Glutaryl-[acp] methyl ester + Malonyl-[acyl-carrier protein] <=> 3-Ketopimeloyl-[acp] methyl ester + CO2 + Acyl-carrier protein (R10119, EC 2.3.1.179). Catalysed by 3-oxoacyl-[acyl-carrier-protein] synthase II: fabF.
(7) 3-Ketopimeloyl-[acp] methyl ester <=> 3-Hydroxypimeloyl-[acp] methyl ester. 3-Ketopimeloyl-[acp] methyl ester + NADPH + H+ <=> 3-Hydroxypimeloyl-[acp] methyl ester + NADP+ (R10120, EC 1.1.1.100). Catalysed by 3-oxoacyl-[acyl-carrier protein] reductase: fabG.
(8) 3-Hydroxypimeloyl-[acp] methyl ester <=> Enoylpimeloyl-[acp] methyl ester. 3-Hydroxypimeloyl-[acp] methyl ester <=> Enoylpimeloyl-[acp] methyl ester + H2O (R10121, EC 4.2.1.59). Catalysed by 3-hydroxyacyl-[acyl-carrier-protein] dehydratase: fabZ.
(9) Enoylpimeloyl-[acp] methyl ester <=> Pimeloyl-[acyl-carrier protein] methyl ester. Enoylpimeloyl-[acp] methyl ester + NADPH + H+ <=> Pimeloyl-[acyl-carrier protein] methyl ester + NADP+ (R10122, EC 1.3.1.10). Catalysed by enoyl-[acyl-carrier protein] reductase I: fabI.
(10) Pimeloyl-[acyl-carrier protein] methyl ester <=> Pimeloyl-[acyl-carrier protein]. Reaction R09725. No gene is listed for this step.

[Reaction sequence 19 (genes listed for only part of it)]
(1) GTP <=> 2,5-Diamino-6-(5-phospho-D-ribosylamino)pyrimidin-4(3H)-one. Reaction R00425 (WRi_000040), as in step 1 of reaction sequence 16.
(2) 2,5-Diamino-6-(5-phospho-D-ribosylamino)pyrimidin-4(3H)-one <=> Dihydroneopterin phosphate. Reaction R11072. No gene is listed for this step.
(3) Dihydroneopterin phosphate <=> 7,8-Dihydroneopterin. Reaction R04621. No gene is listed for this step.
(4) 7,8-Dihydroneopterin <=> 6-(Hydroxymethyl)-7,8-dihydropterin. 7,8-Dihydroneopterin <=> Glycolaldehyde + 6-(Hydroxymethyl)-7,8-dihydropterin (R03504, EC 4.1.2.25). Catalysed by 7,8-dihydroneopterin aldolase/epimerase/oxygenase: folB (WRi_008630).
(5) 6-(Hydroxymethyl)-7,8-dihydropterin <=> 6-Hydroxymethyl-7,8-dihydropterin diphosphate. ATP + 6-(Hydroxymethyl)-7,8-dihydropterin <=> AMP + 6-Hydroxymethyl-7,8-dihydropterin diphosphate (R03503, EC 2.7.6.3). Catalysed by 2-amino-4-hydroxy-6-hydroxymethyldihydropteridine diphosphokinase / dihydropteroate synthase: folKP (WRi_008620).
(6) From the product of step 4: 6-(Hydroxymethyl)-7,8-dihydropterin <=> Dihydropteroate. 6-(Hydroxymethyl)-7,8-dihydropterin + 4-Aminobenzoate <=> Dihydropteroate + H2O (R03066, EC 2.5.1.15). Catalysed by 2-amino-4-hydroxy-6-hydroxymethyldihydropteridine diphosphokinase / dihydropteroate synthase: folKP.
(7) From the product of step 5: 6-Hydroxymethyl-7,8-dihydropterin diphosphate <=> Dihydropteroate. 6-Hydroxymethyl-7,8-dihydropterin diphosphate + 4-Aminobenzoate <=> Diphosphate + Dihydropteroate (R03067, EC 2.5.1.15). Catalysed by 2-amino-4-hydroxy-6-hydroxymethyldihydropteridine diphosphokinase / dihydropteroate synthase: folKP.
(8) Dihydropteroate <=> Dihydrofolate. ATP + Dihydropteroate + L-Glutamate <=> ADP + Orthophosphate + Dihydrofolate (R02237, EC 6.3.2.12, 6.3.2.17). Catalysed by dihydrofolate synthase / folylpolyglutamate synthase: folC (WRi_010890).
(9) Dihydrofolate <=> Tetrahydrofolate. Tetrahydrofolate + NAD+ <=> Dihydrofolate + NADH + H+ (R00936, EC 1.5.1.3). Catalysed by dihydrofolate reductase: folA (WRi_008610). Alternatively: Tetrahydrofolate + NADP+ <=> Dihydrofolate + NADPH + H+ (R00939, EC 1.5.1.3). Catalysed by dihydrofolate reductase: folA.

[Reaction sequence 20 (genes listed for only part of it)]
(1) Oxaloacetate <=> Phosphoenolpyruvate. Reaction R00431 or R00726 or R00341. No gene is listed for this step.
(2) Phosphoenolpyruvate <=> 2-Phospho-D-glycerate. 2-Phospho-D-glycerate <=> Phosphoenolpyruvate + H2O (R00658, EC 4.2.1.11). Catalysed by enolase 1/2/3: WRi_002510.
(3) 2-Phospho-D-glycerate <=> 3-Phospho-D-glycerate (R01518, EC 5.4.2.12). Catalysed by 2,3-bisphosphoglycerate-independent phosphoglycerate mutase: pgm (WRi_008330).
(4) 3-Phospho-D-glycerate <=> 3-Phospho-D-glyceroyl phosphate. Reaction R01512 (pgk), as in step 2 of reaction sequence 15.
(5) 3-Phospho-D-glyceroyl phosphate <=> D-Glyceraldehyde 3-phosphate. Reaction R01061 (gap), as in step 3 of reaction sequence 15.
(6) D-Glyceraldehyde 3-phosphate <=> Glycerone phosphate. Reaction R01015 (tpiA), as in step 4 of reaction sequence 15.
(7) Glycerone phosphate + D-Glyceraldehyde 3-phosphate <=> D-Fructose 1,6-bisphosphate. Reaction R01068 (fba), as in step 5 of reaction sequence 15.
(8) D-Fructose 1,6-bisphosphate <=> D-Fructose 6-phosphate. Reaction R00762 (glpX), as in step 6 of reaction sequence 15.

[Reaction sequence 21 (genes listed for only part of it)]
(1) L-Glutamate <=> L-Glutamyl-tRNA(Glu). tRNA(Glu) + L-Glutamate + ATP <=> L-Glutamyl-tRNA(Glu) + Diphosphate + AMP (R05578, EC 6.1.1.17). Catalysed by glutamyl-tRNA synthetase: WRi_003090, gltX (WRi_006210).
(2) L-Glutamyl-tRNA(Glu) <=> (S)-4-Amino-5-oxopentanoate. Reaction R04109. No gene is listed for this step.
(3) (S)-4-Amino-5-oxopentanoate <=> 5-Aminolevulinate. Reaction R02272. No gene is listed for this step.
(4) 5-Aminolevulinate <=> Porphobilinogen. 2 5-Aminolevulinate <=> Porphobilinogen + 2 H2O (R00036, EC 4.2.1.24). Catalysed by porphobilinogen synthase: hemB (WRi_000940).
(5) Porphobilinogen <=> Hydroxymethylbilane. 4 Porphobilinogen + H2O <=> Hydroxymethylbilane + 4 Ammonia (R00084, EC 2.5.1.61). Catalysed by hydroxymethylbilane synthase: hemC (WRi_003560).
(6) Hydroxymethylbilane <=> Uroporphyrinogen III. Hydroxymethylbilane <=> Uroporphyrinogen III + H2O (R03165, EC 4.2.1.75). Catalysed by uroporphyrinogen-III synthase: WRi_009490.
(7) Uroporphyrinogen III <=> Coproporphyrinogen III. Uroporphyrinogen III <=> Coproporphyrinogen III + 4 CO2 (R03197, EC 4.1.1.37). Catalysed by uroporphyrinogen decarboxylase: hemE (WRi_009840).
(8) Coproporphyrinogen III <=> Protoporphyrinogen IX. Coproporphyrinogen III + Oxygen <=> Protoporphyrinogen IX + 2 CO2 + 2 H2O (R03220, EC 1.3.3.3). Catalysed by coproporphyrinogen III oxidase: WRi_011940.
(9) Protoporphyrinogen IX <=> Protoporphyrin. Reaction R03222 or R09489 or R12605. No gene is listed for this step.
(10) Protoporphyrin <=> Heme. Protoporphyrin + Fe2+ <=> Heme + 2 H+ (R00310, EC 4.98.1.1). Catalysed by protoporphyrin/coproporphyrin ferrochelatase: hemH (WRi_011580).

[Reaction sequence 22 (genes listed for only part of it)]
(1) D-Glyceraldehyde 3-phosphate + Pyruvate <=> 1-Deoxy-D-xylulose 5-phosphate. Reaction R05636. No gene is listed for this step.
(2) 1-Deoxy-D-xylulose 5-phosphate <=> 2-C-Methyl-D-erythritol 4-phosphate. 2-C-Methyl-D-erythritol 4-phosphate + NADP+ <=> 1-Deoxy-D-xylulose 5-phosphate + NADPH + H+ (R05688, EC 1.1.1.267). Catalysed by 1-deoxy-D-xylulose-5-phosphate reductoisomerase: dxr (WRi_009400).
(3) 2-C-Methyl-D-erythritol 4-phosphate <=> 4-(Cytidine 5'-diphospho)-2-C-methyl-D-erythritol. 2-C-Methyl-D-erythritol 4-phosphate + CTP <=> 4-(Cytidine 5'-diphospho)-2-C-methyl-D-erythritol + Diphosphate (R05633, EC 2.7.7.60). Catalysed by 2-C-methyl-D-erythritol 4-phosphate cytidylyltransferase / 2-C-methyl-D-erythritol 2,4-cyclodiphosphate synthase: WRi_009950.
(4) 4-(Cytidine 5'-diphospho)-2-C-methyl-D-erythritol <=> 2-Phospho-4-(cytidine 5'-diphospho)-2-C-methyl-D-erythritol. 4-(Cytidine 5'-diphospho)-2-C-methyl-D-erythritol + ATP <=> 2-Phospho-4-(cytidine 5'-diphospho)-2-C-methyl-D-erythritol + ADP (R05634, EC 2.7.1.148). Catalysed by 4-diphosphocytidyl-2-C-methyl-D-erythritol kinase: ispE (WRi_004260).
(5) 2-Phospho-4-(cytidine 5'-diphospho)-2-C-methyl-D-erythritol <=> 2-C-Methyl-D-erythritol 2,4-cyclodiphosphate. 2-Phospho-4-(cytidine 5'-diphospho)-2-C-methyl-D-erythritol <=> 2-C-Methyl-D-erythritol 2,4-cyclodiphosphate + CMP (R05637, EC 4.6.1.12). Catalysed by 2-C-methyl-D-erythritol 4-phosphate cytidylyltransferase / 2-C-methyl-D-erythritol 2,4-cyclodiphosphate synthase: WRi_009950.
(6) 2-C-Methyl-D-erythritol 2,4-cyclodiphosphate <=> 1-Hydroxy-2-methyl-2-butenyl 4-diphosphate. 2-C-Methyl-D-erythritol 2,4-cyclodiphosphate + 2 Reduced ferredoxin <=> 1-Hydroxy-2-methyl-2-butenyl 4-diphosphate + H2O + 2 Oxidized ferredoxin (R08689, EC 1.17.7.1). Catalysed by (E)-4-hydroxy-3-methylbut-2-enyl-diphosphate synthase: WRi_001360. Alternatively: 1-Hydroxy-2-methyl-2-butenyl 4-diphosphate + H2O + Oxidized flavodoxin <=> 2-C-Methyl-D-erythritol 2,4-cyclodiphosphate + Reduced flavodoxin (R10859, EC 1.17.7.3). Catalysed by (E)-4-hydroxy-3-methylbut-2-enyl-diphosphate synthase: WRi_001360.
(7) 1-Hydroxy-2-methyl-2-butenyl 4-diphosphate <=> Isopentenyl diphosphate. 1-Hydroxy-2-methyl-2-butenyl 4-diphosphate + 2 Reduced ferredoxin + 2 H+ <=> Isopentenyl diphosphate + 2 Oxidized ferredoxin + H2O (R05884, EC 1.17.7.4). Catalysed by 4-hydroxy-3-methylbut-2-en-1-yl diphosphate reductase: lytB (WRi_012440).
(8) Isopentenyl diphosphate <=> Dimethylallyl diphosphate. Reaction R01123. No gene is listed for this step.

[Reaction sequence 23]
(1) L-Glutamine <=> Carbamoyl phosphate. 2 ATP + L-Glutamine + HCO3- + H2O <=> 2 ADP + Orthophosphate + L-Glutamate + Carbamoyl phosphate (R00575, EC 6.3.5.5). Catalysed by carbamoyl-phosphate synthase large subunit: carB (WRi_013200); carbamoyl-phosphate synthase small subunit: carA (WRi_005240).
(2) Carbamoyl phosphate <=> N-Carbamoyl-L-aspartate. Carbamoyl phosphate + L-Aspartate <=> Orthophosphate + N-Carbamoyl-L-aspartate (R01397, EC 2.1.3.2). Catalysed by aspartate carbamoyltransferase catalytic subunit: pyrB (WRi_008480).
(3) N-Carbamoyl-L-aspartate <=> (S)-Dihydroorotate. (S)-Dihydroorotate + H2O <=> N-Carbamoyl-L-aspartate (R01993, EC 3.5.2.3). Catalysed by dihydroorotase: pyrC (WRi_002190).
(4) (S)-Dihydroorotate <=> Orotate. (S)-Dihydroorotate + Quinone <=> Orotate + Hydroquinone (R01868, EC 1.3.5.2). Catalysed by dihydroorotate dehydrogenase: pyrD (WRi_012150).
(5) Orotate + 5-Phospho-alpha-D-ribose 1-diphosphate <=> Orotidine 5'-phosphate. Orotidine 5'-phosphate + Diphosphate <=> Orotate + 5-Phospho-alpha-D-ribose 1-diphosphate (R01870, EC 2.4.2.10). Catalysed by orotate phosphoribosyltransferase: pyrE (WRi_002170).
(6) Orotidine 5'-phosphate <=> UMP. Orotidine 5'-phosphate <=> UMP + CO2 (R00965, EC 4.1.1.23). Catalysed by orotidine-5'-phosphate decarboxylase: pyrF (WRi_002770).

[Reaction sequence 24 (genes listed for only part of it)]
(1) Chorismate <=> 4-Hydroxybenzoate. Reaction R01302. No gene is listed for this step.
(2) 4-Hydroxybenzoate + all-trans-Polyprenyl diphosphate <=> 4-Hydroxy-3-polyprenylbenzoate. all-trans-Polyprenyl diphosphate + 4-Hydroxybenzoate <=> 4-Hydroxy-3-polyprenylbenzoate + Diphosphate (R05000, EC 2.5.1.39). Catalysed by 4-hydroxybenzoate polyprenyltransferase: ubiA (WRi_013460).
(3) 4-Hydroxy-3-polyprenylbenzoate <=> 2-Polyprenylphenol. 2-Polyprenylphenol + CO2 <=> 4-Hydroxy-3-polyprenylbenzoate (R04985, EC 4.1.1.98). Catalysed by 4-hydroxy-3-polyprenylbenzoate decarboxylase: ubiD (WRi_013420); flavin prenyltransferase: ubiX (WRi_003760).
(4) 2-Polyprenylphenol <=> 2-Polyprenyl-6-hydroxyphenol. Reaction R08768. No gene is listed for this step.
(5) 2-Polyprenyl-6-hydroxyphenol <=> 2-Polyprenyl-6-methoxyphenol. 2-Polyprenyl-6-hydroxyphenol + S-Adenosyl-L-methionine <=> 2-Polyprenyl-6-methoxyphenol + S-Adenosyl-L-homocysteine (R08769, EC 2.1.1.222). Catalysed by 2-polyprenyl-6-hydroxyphenyl methylase / 3-demethylubiquinone-9 3-methyltransferase: WRi_004370.
(6) 2-Polyprenyl-6-methoxyphenol <=> 2-Methoxy-6-all-trans-polyprenyl-1,4-benzoquinol. Reaction R12658. No gene is listed for this step.
(7) 2-Methoxy-6-all-trans-polyprenyl-1,4-benzoquinol <=> 5-Methoxy-2-methyl-3-(all-trans-polyprenyl)benzene-1,4-diol. S-Adenosyl-L-methionine + 2-Methoxy-6-all-trans-polyprenyl-1,4-benzoquinol <=> S-Adenosyl-L-homocysteine + 5-Methoxy-2-methyl-3-(all-trans-polyprenyl)benzene-1,4-diol (R09737, EC 2.1.1.201). Catalysed by demethylmenaquinone methyltransferase / 2-methoxy-6-polyprenyl-1,4-benzoquinol methylase: ubiE (WRi_003960).
(8) 5-Methoxy-2-methyl-3-(all-trans-polyprenyl)benzene-1,4-diol <=> 3-Demethylubiquinol. 5-Methoxy-2-methyl-3-(all-trans-polyprenyl)benzene-1,4-diol + Reduced acceptor + Oxygen <=> 3-Demethylubiquinol + Acceptor + H2O (R12067, EC 1.14.99.60). Catalysed by 3-demethoxyubiquinol 3-hydroxylase: WRi_012760.
(9) 3-Demethylubiquinol <=> Ubiquinol. S-Adenosyl-L-methionine + 3-Demethylubiquinol <=> S-Adenosyl-L-homocysteine + Ubiquinol (R12657, EC 2.1.1.64). Catalysed by 2-polyprenyl-6-hydroxyphenyl methylase / 3-demethylubiquinone-9 3-methyltransferase: WRi_004370.

[Reaction sequence 25 (genes listed for only part of it)]
(1) D-Fructose 6-phosphate <=> D-Glucosamine 6-phosphate. L-Glutamine + D-Fructose 6-phosphate <=> L-Glutamate + D-Glucosamine 6-phosphate (R00768, EC 2.6.1.16). Catalysed by glutamine---fructose-6-phosphate transaminase (isomerizing): glmS (WRi_003490).
(2) D-Glucosamine 6-phosphate <=> alpha-D-Glucosamine 1-phosphate. Reaction R02060. No gene is listed for this step.
(3) alpha-D-Glucosamine 1-phosphate <=> N-Acetyl-alpha-D-glucosamine 1-phosphate. Acetyl-CoA + alpha-D-Glucosamine 1-phosphate <=> CoA + N-Acetyl-alpha-D-glucosamine 1-phosphate (R05332, EC 2.3.1.157). Catalysed by bifunctional UDP-N-acetylglucosamine pyrophosphorylase / glucosamine-1-phosphate N-acetyltransferase: glmU (WRi_001190).
(4) N-Acetyl-alpha-D-glucosamine 1-phosphate <=> UDP-N-acetyl-alpha-D-glucosamine. UTP + N-Acetyl-alpha-D-glucosamine 1-phosphate <=> Diphosphate + UDP-N-acetyl-alpha-D-glucosamine (R00416, EC 2.7.7.23). Catalysed by bifunctional UDP-N-acetylglucosamine pyrophosphorylase / glucosamine-1-phosphate N-acetyltransferase: glmU.
(5) UDP-N-acetyl-alpha-D-glucosamine <=> UDP-N-acetyl-3-(1-carboxyvinyl)-D-glucosamine. Phosphoenolpyruvate + UDP-N-acetyl-alpha-D-glucosamine <=> UDP-N-acetyl-3-(1-carboxyvinyl)-D-glucosamine + Orthophosphate (R00660, EC 2.5.1.7). Catalysed by UDP-N-acetylglucosamine 1-carboxyvinyltransferase: murA (WRi_011710).
(6) UDP-N-acetyl-3-(1-carboxyvinyl)-D-glucosamine <=> UDP-N-acetylmuramate. UDP-N-acetylmuramate + NAD+ <=> UDP-N-acetyl-3-(1-carboxyvinyl)-D-glucosamine + NADH + H+ (R03191, EC 1.3.1.98). Catalysed by UDP-N-acetylmuramate dehydrogenase: murB (WRi_003550). Alternatively: UDP-N-acetylmuramate + NADP+ <=> UDP-N-acetyl-3-(1-carboxyvinyl)-D-glucosamine + NADPH + H+ (R03192, EC 1.3.1.98). Catalysed by UDP-N-acetylmuramate dehydrogenase: murB.

[Reaction sequence 26 (genes listed for only part of it)]
(1) Tetrahydrofolate <=> 5,10-Methylenetetrahydrofolate. 5,10-Methylenetetrahydrofolate + Glycine + H2O <=> Tetrahydrofolate + L-Serine (R00945, EC 2.1.2.1). Catalysed by glycine hydroxymethyltransferase: WRi_010650.
(2) 5,10-Methylenetetrahydrofolate <=> 5,10-Methenyltetrahydrofolate. 5,10-Methylenetetrahydrofolate + NADP+ <=> 5,10-Methenyltetrahydrofolate + NADPH (R01220, EC 1.5.1.5). Catalysed by methylenetetrahydrofolate dehydrogenase (NADP+) / methenyltetrahydrofolate cyclohydrolase: folD (WRi_003750).
(3) 5,10-Methenyltetrahydrofolate <=> 10-Formyltetrahydrofolate. 5,10-Methenyltetrahydrofolate + H2O <=> 10-Formyltetrahydrofolate + H+ (R01655, EC 3.5.4.9). Catalysed by methylenetetrahydrofolate dehydrogenase (NADP+) / methenyltetrahydrofolate cyclohydrolase: folD.
(4) 10-Formyltetrahydrofolate <=> Tetrahydrofolate. Reaction R00943. No gene is listed for this step.

[Reaction sequence 27 (genes listed for only part of it)]
(1) Acetyl-CoA <=> Malonyl-CoA. Reaction R00742. No gene is listed for this step.
(2) Malonyl-CoA <=> Malonyl-[acyl-carrier protein]. Malonyl-CoA + Acyl-carrier protein <=> CoA + Malonyl-[acyl-carrier protein] (R01626, EC 2.3.1.39). Catalysed by [acyl-carrier-protein] S-malonyltransferase: fabD (WRi_008340).
(3) From the substrate of step 1: Acetyl-CoA <=> Acetyl-[acyl-carrier protein]. Reaction R01624. No gene is listed for this step.
(4) Acetyl-[acyl-carrier protein] + Malonyl-[acyl-carrier protein] <=> Acetoacetyl-[acp]. Reaction R04355 (fabF), as in step 1 of reaction sequence 1.
  Alternative to steps 3-4: Acetyl-CoA + Malonyl-[acyl-carrier protein] <=> Acetoacetyl-[acp]. Acetyl-CoA + Malonyl-[acyl-carrier protein] <=> Acetoacetyl-[acp] + CoA + CO2 (R10707, EC 2.3.1.180). Catalysed by 3-oxoacyl-[acyl-carrier-protein] synthase III: fabH (WRi_009330).

[Reaction sequence 28 (genes listed for only part of it)]
(1) Dimethylallyl diphosphate + Isopentenyl diphosphate <=> Geranyl diphosphate. Dimethylallyl diphosphate + Isopentenyl diphosphate <=> Diphosphate + Geranyl diphosphate (R01658, EC 2.5.1.1). Catalysed by farnesyl diphosphate synthase: WRi_011650.
(2) Geranyl diphosphate + Isopentenyl diphosphate <=> trans,trans-Farnesyl diphosphate. Geranyl diphosphate + Isopentenyl diphosphate <=> Diphosphate + trans,trans-Farnesyl diphosphate (R02003, EC 2.5.1.10). Catalysed by farnesyl diphosphate synthase: WRi_011650.
(3) trans,trans-Farnesyl diphosphate + Isopentenyl diphosphate <=> Geranylgeranyl diphosphate. Reaction R02061. No gene is listed for this step.

[Further reactions]
  Propanoyl-CoA <=> (S)-Methylmalonyl-CoA. ATP + Propanoyl-CoA + HCO3- <=> ADP + Orthophosphate + (S)-Methylmalonyl-CoA (R01859, EC 6.4.1.3). Catalysed by propionyl-CoA carboxylase alpha subunit: pccA (WRi_003110); propionyl-CoA carboxylase beta subunit: pccB (WRi_011300).
  L-Methionine <=> S-Adenosyl-L-methionine. Orthophosphate + Diphosphate + S-Adenosyl-L-methionine <=> ATP + L-Methionine + H2O (R00177, EC 2.5.1.6). Catalysed by S-adenosylmethionine synthetase: WRi_001150.
  trans-Anhydromevalonate 5-phosphate <=> Isopentenyl phosphate. trans-Anhydromevalonate 5-phosphate <=> Isopentenyl phosphate + CO2 (R12895, EC 4.1.1.126). Catalysed by flavin prenyltransferase: ubiX.
  2-Phosphoglycolate <=> Glycolate. 2-Phosphoglycolate + H2O <=> Glycolate + Orthophosphate (R01334, EC 3.1.3.18). Catalysed by phosphoglycolate phosphatase: WRi_012200.
  Glycine <=> Ammonia. Glycine + Tetrahydrofolate + NAD+ <=> 5,10-Methylenetetrahydrofolate + Ammonia + CO2 + NADH + H+ (R01221, EC 1.4.1.27). Catalysed by dihydrolipoyl dehydrogenase: WRi_004760, WRi_007260.
  Demethylmenaquinol <=> Menaquinol. Demethylmenaquinol + S-Adenosyl-L-methionine <=> Menaquinol + S-Adenosyl-L-homocysteine (R09736, EC 2.1.1.163). Catalysed by demethylmenaquinone methyltransferase / 2-methoxy-6-polyprenyl-1,4-benzoquinol methylase: ubiE.
  UDP-glucose <=> UDP-glucuronate. UDP-glucose + H2O + 2 NAD+ <=> UDP-glucuronate + 2 NADH + 2 H+ (R00286, EC 1.1.1.22). Catalysed by UDPglucose 6-dehydrogenase: WRi_005820, WRi_010480.
  L-Cystathionine <=> L-Homocysteine. L-Cystathionine + H2O <=> L-Homocysteine + Ammonia + Pyruvate (R01286, EC 4.4.1.13). Catalysed by cysteine-S-conjugate beta-lyase: metC (WRi_008780).
  Coproporphyrin III <=> Fe-coproporphyrin III. Fe-coproporphyrin III + 2 H+ <=> Coproporphyrin III + Fe2+ (R11329, EC 4.99.1.9). Catalysed by protoporphyrin/coproporphyrin ferrochelatase: hemH.
  Oxaloacetate <=> L-Aspartate. L-Aspartate + 2-Oxoglutarate <=> Oxaloacetate + L-Glutamate (R00355, EC 2.6.1.1). Catalysed by aspartate aminotransferase: WRi_009850.
  Glycine <=> 5-Aminolevulinate. Succinyl-CoA + Glycine <=> 5-Aminolevulinate + CoA + CO2 (R00830, EC 2.3.1.37). Catalysed by 5-aminolevulinate synthase: hemA (WRi_013060).
  N-Acetyl-L-glutamate <=> N-Acetyl-L-glutamate 5-phosphate. ATP + N-Acetyl-L-glutamate <=> ADP + N-Acetyl-L-glutamate 5-phosphate (R02649, EC 2.7.2.8). Catalysed by acetylglutamate kinase: argB (WRi_002320).
  N-Acetyl-L-glutamate 5-semialdehyde <=> N-Acetylornithine. N-Acetylornithine + 2-Oxoglutarate <=> N-Acetyl-L-glutamate 5-semialdehyde + L-Glutamate (R02283, EC 2.6.1.11). Catalysed by acetylornithine/N-succinyldiaminopimelate aminotransferase: argD, WRi_013100.
  Anthraniloyl-CoA <=> 2-Methylquinolin-4-ol. Anthraniloyl-CoA + 2 Malonyl-CoA <=> 2-Methylquinolin-4-ol + 3 CO2 + 3 CoA (R12049, EC 2.3.1.-). Catalysed by acyl carrier protein: acpP (WRi_011660).
  Pantetheine 4'-phosphate <=> Dephospho-CoA. ATP + Pantetheine 4'-phosphate <=> Diphosphate + Dephospho-CoA (R03035, EC 2.7.7.3). Catalysed by pantetheine-phosphate adenylyltransferase: coaD (WRi_003390).
  3-Amino-2-oxopropyl phosphate <=> Pyridoxine phosphate. 3-Amino-2-oxopropyl phosphate + 1-Deoxy-D-xylulose 5-phosphate <=> Pyridoxine phosphate + Orthophosphate + 2 H2O (R05838, EC 2.6.99.2). Catalysed by pyridoxine 5-phosphate synthase: pdxJ (WRi_000550).
  Pyridoxine phosphate <=> Pyridoxal phosphate. Pyridoxine phosphate + Oxygen <=> Hydrogen peroxide + Pyridoxal phosphate (R00278, EC 1.4.3.5). Catalysed by pyridoxamine 5'-phosphate oxidase: pdxH (WRi_011340).
  IMP <=> Inosine. IMP + H2O <=> Inosine + Orthophosphate (R01126, EC 3.1.3.5). Catalysed by 5'/3'-nucleotidase: surE (WRi_011130).
  AMP <=> Adenosine. AMP + H2O <=> Adenosine + Orthophosphate (R00183, EC 3.1.3.5). Catalysed by 5'/3'-nucleotidase: surE.
  Thiamine <=> Thiamin diphosphate. ATP + Thiamine <=> AMP + Thiamin diphosphate (R00619, EC 2.7.6.2). Catalysed by thiamine pyrophosphokinase: WRi_002660.
  Ammonia <=> L-Glutamine. ATP + L-Glutamate + Ammonia <=> ADP + Orthophosphate + L-Glutamine (R00253, EC 6.3.1.2). Catalysed by glutamine synthetase: glnA (WRi_013520).
  (2R)-3-Sulfolactate <=> 3-Sulfopyruvate. (2R)-3-Sulfolactate + NAD+ <=> 3-Sulfopyruvate + NADH + H+ (R07136, EC 1.1.1.37). Catalysed by malate dehydrogenase: mdh.
  L-Tyrosine <=> 3-(4-Hydroxyphenyl)pyruvate. L-Tyrosine + 2-Oxoglutarate <=> 3-(4-Hydroxyphenyl)pyruvate + L-Glutamate (R00734, EC 2.6.1.1). Catalysed by aspartate aminotransferase: WRi_009850.
  Dephospho-CoA <=> CoA. ATP + Dephospho-CoA <=> ADP + CoA (R00130, EC 2.7.1.24). Catalysed by dephospho-CoA kinase: WRi_001750.
  1D-myo-Inositol 3-phosphate <=> myo-Inositol. 1D-myo-Inositol 3-phosphate + H2O <=> myo-Inositol + Orthophosphate (R01187, EC 3.1.3.25). Catalysed by myo-inositol-1(or 4)-monophosphatase: WRi_013070.
  Dihydrolipoylprotein <=> Lipoylprotein. Dihydrolipoylprotein + NAD+ <=> Lipoylprotein + NADH + H+ (R03815, EC 1.8.1.4). Catalysed by dihydrolipoyl dehydrogenase: WRi_004760, WRi_007260.
  1-Acyl-sn-glycerol 3-phosphate <=> Phosphatidate. Phosphatidate + CoA <=> 1-Acyl-sn-glycerol 3-phosphate + Acyl-CoA (R02241, EC 2.3.1.51). Catalysed by 1-acyl-sn-glycerol-3-phosphate acyltransferase: WRi_009890.
  GMP <=> Guanosine. GMP + H2O <=> Guanosine + Orthophosphate (R01227, EC 3.1.3.5). Catalysed by 5'/3'-nucleotidase: surE.
  Phenylpyruvate <=> L-Phenylalanine. L-Phenylalanine + 2-Oxoglutarate <=> Phenylpyruvate + L-Glutamate (R00694, EC 2.6.1.1). Catalysed by aspartate aminotransferase: WRi_009850.

Name of this pathway: Metabolic pathways - Wolbachia sp. wRi
KEGG pathway wri01100
